Pathway: Glycolysis / Gluconeogenesis - Haemophilus influenzae R2866 (nontypeable)
KEGG pathway hiz00010
Organism: Haemophilus influenzae R2866 (nontypeable) (Prokaryotes > Bacteria > other Gammaproteobacteria > Haemophilus)
Projected from a reference pathway through KEGG orthologs, so not all of it need apply to this organism.
Class: Metabolism > Carbohydrate metabolism

## Gluconeogenesis, oxaloacetate => fructose-6P (module M00003, complete in this genome)
Step 1: Oxaloacetate => Phosphoenolpyruvate. ATP + Oxaloacetate <=> ADP + Phosphoenolpyruvate + CO2 (R00341, EC 4.1.1.49). Catalysed by phosphoenolpyruvate carboxykinase (ATP): pckA (R2866_1584).
Step 2: Phosphoenolpyruvate <=> 2-Phospho-D-glycerate. 2-Phospho-D-glycerate <=> Phosphoenolpyruvate + H2O (R00658, EC 4.2.1.11). Catalysed by enolase 1/2/3: eno (R2866_1450).
Step 3: 2-Phospho-D-glycerate <=> 3-Phospho-D-glycerate (R01518, EC 5.4.2.11). Catalysed by 2,3-bisphosphoglycerate-dependent phosphoglycerate mutase: gpmA (R2866_1639).
Step 4: 3-Phospho-D-glycerate <=> 3-Phospho-D-glyceroyl phosphate. ATP + 3-Phospho-D-glycerate <=> ADP + 3-Phospho-D-glyceroyl phosphate (R01512, EC 2.7.2.3). Catalysed by phosphoglycerate kinase: pgk (R2866_0053).
Step 5: 3-Phospho-D-glyceroyl phosphate <=> D-Glyceraldehyde 3-phosphate. D-Glyceraldehyde 3-phosphate + Orthophosphate + NAD+ <=> 3-Phospho-D-glyceroyl phosphate + NADH + H+ (R01061, EC 1.2.1.12). Catalysed by glyceraldehyde 3-phosphate dehydrogenase (phosphorylating): gapdH (R2866_0704).
Step 6: D-Glyceraldehyde 3-phosphate <=> Glycerone phosphate (R01015, EC 5.3.1.1). Catalysed by triosephosphate isomerase (TIM): tpiA (R2866_1796).
Step 7: Glycerone phosphate + D-Glyceraldehyde 3-phosphate <=> D-Fructose 1,6-bisphosphate. D-Fructose 1,6-bisphosphate <=> Glycerone phosphate + D-Glyceraldehyde 3-phosphate (R01068, EC 4.1.2.13). Catalysed by fructose-bisphosphate aldolase, class II: fba (R2866_0054).
Step 8: D-Fructose 1,6-bisphosphate => D-Fructose 6-phosphate. D-Fructose 1,6-bisphosphate + H2O <=> D-Fructose 6-phosphate + Orthophosphate (R00762, EC 3.1.3.11). Catalysed by fructose-1,6-bisphosphatase II: glpX (R2866_1807); fructose-1,6-bisphosphatase I: fbp (R2866_1184).

## Pyruvate oxidation, pyruvate => acetyl-CoA (module M00307, complete in this genome)
Step 1: Pyruvate + Thiamin diphosphate => 2-(alpha-Hydroxyethyl)thiamine diphosphate. Pyruvate + Thiamin diphosphate <=> 2-(alpha-Hydroxyethyl)thiamine diphosphate + CO2 (R00014, EC 1.2.4.1). Catalysed by pyruvate dehydrogenase E1 component: aceE (R2866_0822).
Step 2: 2-(alpha-Hydroxyethyl)thiamine diphosphate + Enzyme N6-(lipoyl)lysine <=> [Dihydrolipoyllysine-residue acetyltransferase] S-acetyldihydrolipoyllysine + Thiamin diphosphate (R03270, EC 1.2.4.1). Catalysed by pyruvate dehydrogenase E1 component: aceE.
Step 3: [Dihydrolipoyllysine-residue acetyltransferase] S-acetyldihydrolipoyllysine <=> Acetyl-CoA + Enzyme N6-(dihydrolipoyl)lysine. Acetyl-CoA + Enzyme N6-(dihydrolipoyl)lysine <=> CoA + [Dihydrolipoyllysine-residue acetyltransferase] S-acetyldihydrolipoyllysine (R02569, EC 2.3.1.12). Catalysed by pyruvate dehydrogenase E2 component (dihydrolipoyllysine-residue acetyltransferase): aceF (R2866_0821).
- Alternative to steps 1-3: Pyruvate => Acetyl-CoA. Pyruvate + CoA + NAD+ <=> Acetyl-CoA + CO2 + NADH + H+ (R00209, EC 1.2.1.104). Catalysed by pyruvate dehydrogenase E1 component: aceE; dihydrolipoyl dehydrogenase: lpdA (R2866_0820); pyruvate dehydrogenase E2 component (dihydrolipoyllysine-residue acetyltransferase): aceF.
Step 4: Enzyme N6-(dihydrolipoyl)lysine <=> Enzyme N6-(lipoyl)lysine. Enzyme N6-(dihydrolipoyl)lysine + NAD+ <=> Enzyme N6-(lipoyl)lysine + NADH + H+ (R07618, EC 1.8.1.4). Catalysed by dihydrolipoyl dehydrogenase: lpdA.

## Glycolysis (Embden-Meyerhof pathway), glucose => pyruvate (module M00001, partly present)
Step 1: alpha-D-Glucose => alpha-D-Glucose 6-phosphate. Reaction R01786 or R02189 or R09085. No gene is listed for this step.
Step 2: alpha-D-Glucose 6-phosphate <=> D-Fructose 6-phosphate (R13199, EC 5.3.1.9). Catalysed by glucose-6-phosphate isomerase: pgi (R2866_1111).
Step 3: D-Fructose 6-phosphate => D-Fructose 1,6-bisphosphate. ATP + D-Fructose 6-phosphate <=> ADP + D-Fructose 1,6-bisphosphate (R00756, EC 2.7.1.11). Catalysed by 6-phosphofructokinase 1: pfkA (R2866_1401).
Step 4: D-Fructose 1,6-bisphosphate <=> Glycerone phosphate + D-Glyceraldehyde 3-phosphate. Reaction R01068 (fba), as in step 7 of module M00003.
Step 5: Glycerone phosphate <=> D-Glyceraldehyde 3-phosphate. Reaction R01015 (tpiA), as in step 6 of module M00003.
Step 6: D-Glyceraldehyde 3-phosphate <=> 3-Phospho-D-glyceroyl phosphate. Reaction R01061 (gapdH), as in step 5 of module M00003.
Step 7: 3-Phospho-D-glyceroyl phosphate <=> 3-Phospho-D-glycerate. Reaction R01512 (pgk), as in step 4 of module M00003.
Step 8: 3-Phospho-D-glycerate <=> 2-Phospho-D-glycerate. Reaction R01518 (gpmA), as in step 3 of module M00003.
Step 9: 2-Phospho-D-glycerate <=> Phosphoenolpyruvate. Reaction R00658 (eno), as in step 2 of module M00003.
Step 10: Phosphoenolpyruvate => Pyruvate. ATP + Pyruvate <=> ADP + Phosphoenolpyruvate (R00200, EC 2.7.1.40). Catalysed by pyruvate kinase: pykA (R2866_1108).

## Further reactions
- alpha-D-Glucose <=> beta-D-Glucose (R01602, EC 5.1.3.3). Catalysed by aldose 1-epimerase: galM (R2866_1575).
- alpha-D-Glucose 6-phosphate <=> beta-D-Glucose 6-phosphate (R02739, EC 5.1.3.15, 5.3.1.9). Catalysed by glucose-6-phosphate 1-epimerase: R2866_0908; glucose-6-phosphate isomerase: pgi.
- alpha-D-Glucose 6-phosphate <=> beta-D-Fructose 6-phosphate (R02740, EC 5.3.1.9). Catalysed by glucose-6-phosphate isomerase: pgi.
- Ethanol <=> Acetaldehyde. Ethanol + NAD+ <=> Acetaldehyde + NADH + H+ (R00754, EC 1.1.1.1). Catalysed by S-(hydroxymethyl)glutathione dehydrogenase / alcohol dehydrogenase: frmA (R2866_0404).
- D-Glucose => alpha-D-Glucose 6-phosphate. Protein N(pi)-phospho-L-histidine + D-Glucose <=> Protein histidine + alpha-D-Glucose 6-phosphate (R02738, EC 2.7.1.199). Catalysed by sugar PTS system EIIA component: crr (R2866_0744).
- Salicin => Salicin 6-phosphate. Protein N(pi)-phospho-L-histidine + Salicin <=> Protein histidine + Salicin 6-phosphate (R04394, EC 2.7.1.-). Catalysed by sugar PTS system EIIA component: crr.
- Arbutin => Arbutin 6-phosphate. Protein N(pi)-phospho-L-histidine + Arbutin <=> Protein histidine + Arbutin 6-phosphate (R05132, EC 2.7.1.-). Catalysed by sugar PTS system EIIA component: crr.

## Modules complete in this genome
- Glycolysis, core module involving three-carbon compounds (M00002)
- Gluconeogenesis, oxaloacetate => fructose-6P (M00003)
- Pyruvate oxidation, pyruvate => acetyl-CoA (M00307)
